Pathway: Microbial metabolism in diverse environments - Singulisphaera acidiphila (part 2 of 2)
KEGG pathway saci01120
Organism: Singulisphaera acidiphila (Prokaryotes > Bacteria > Planctomycetota > Singulisphaera)
The steps and any description are KEGG's general ones. This genome's genes are matched to them by orthology.

## Further reactions
- D-Fructose 6-phosphate <=> D-Fructose 1,6-bisphosphate. Diphosphate + D-Fructose 6-phosphate <=> Orthophosphate + D-Fructose 1,6-bisphosphate (R00764, EC 2.7.1.90). Catalysed by ATP-dependent phosphofructokinase / diphosphate-dependent phosphofructokinase: Sinac_1625, Sinac_3772, Sinac_7072.
- D-Ribose 5-phosphate <=> 5-Phospho-alpha-D-ribose 1-diphosphate. ATP + D-Ribose 5-phosphate <=> AMP + 5-Phospho-alpha-D-ribose 1-diphosphate (R01049, EC 2.7.6.1). Catalysed by ribose-phosphate pyrophosphokinase: Sinac_3055.
- D-Lysine <=> 6-Amino-2-oxohexanoate. D-Lysine + 2-Oxo acid <=> 6-Amino-2-oxohexanoate + D-Amino acid (R02851, EC 2.6.1.21). Catalysed by D-alanine transaminase: Sinac_1475.
- L-Serine <=> O-Acetyl-L-serine. L-Serine + Acetyl-CoA <=> O-Acetyl-L-serine + CoA (R00586, EC 2.3.1.30). Catalysed by serine O-acetyltransferase: Sinac_6197.
- Hydrogen sulfide + O-Acetyl-L-serine <=> Acetate + L-Cysteine. O-Acetyl-L-serine + Hydrogen sulfide <=> L-Cysteine + Acetate (R00897, EC 2.5.1.47). Catalysed by cysteine synthase: Sinac_2318, Sinac_2591.
- L-Serine <=> 5,10-Methylenetetrahydromethanopterin. L-Serine + 5,6,7,8-Tetrahydromethanopterin <=> 5,10-Methylenetetrahydromethanopterin + Glycine + H2O (R09099, EC 2.1.2.1). Catalysed by glycine hydroxymethyltransferase: Sinac_1162.
- 5,10-Methylenetetrahydromethanopterin <=> 5,10-Methenyltetrahydromethanopterin. 5,10-Methylenetetrahydromethanopterin + NADP+ <=> 5,10-Methenyltetrahydromethanopterin + NADPH (R08059, EC 1.5.1.-). Catalysed by methylenetetrahydrofolate/methylenetetrahydromethanopterin dehydrogenase (NADP+): Sinac_4955.
- 2-Phospho-D-glycerate <=> 3-Phospho-D-glycerate (R01518, EC 5.4.2.11, 5.4.2.12). Catalysed by 2,3-bisphosphoglycerate-dependent phosphoglycerate mutase: Sinac_1498; 2,3-bisphosphoglycerate-independent phosphoglycerate mutase: Sinac_1438, Sinac_5943.
- alpha-D-Glucose 6-phosphate <=> beta-D-Fructose 6-phosphate (R02740, EC 5.3.1.9). Catalysed by glucose-6-phosphate isomerase: Sinac_0945.
- Homogentisate <=> 4-Maleylacetoacetate. Homogentisate + Oxygen <=> 4-Maleylacetoacetate (R02519, EC 1.13.11.5). Catalysed by homogentisate 1,2-dioxygenase: Sinac_1066.
- 4-Hydroxybenzoate <=> Phenol. 4-Hydroxybenzoate <=> Phenol + CO2 (R01238, EC 4.1.1.61). Catalysed by flavin prenyltransferase: Sinac_1697.
- 3,4-Dihydroxybenzoate <=> 3-Carboxy-cis,cis-muconate. 3,4-Dihydroxybenzoate + Oxygen <=> 3-Carboxy-cis,cis-muconate (R01631, EC 1.13.11.3). Catalysed by protocatechuate 3,4-dioxygenase, beta subunit: Sinac_2098, Sinac_3998, Sinac_5427.
- Formate <=> CO2. Formate + NAD+ <=> H+ + CO2 + NADH (R00519, EC 1.17.1.9). Catalysed by formate dehydrogenase iron-sulfur subunit: Sinac_5748.
- Formylmethanofuran <=> Formate. Formylmethanofuran + H2O <=> Formate + Methanofuran (R08060, EC 1.2.7.12). Catalysed by formylmethanofuran dehydrogenase subunit A: Sinac_1240; formylmethanofuran dehydrogenase subunit B: Sinac_1241; formylmethanofuran dehydrogenase subunit C: Sinac_1237.
- Formaldehyde <=> 5,10-Methylenetetrahydromethanopterin. 5,6,7,8-Tetrahydromethanopterin + Formaldehyde <=> 5,10-Methylenetetrahydromethanopterin + H2O (R08058, EC 4.2.1.147). Catalysed by 5,6,7,8-tetrahydromethanopterin hydro-lyase: Sinac_4606, Sinac_4954.
- Methylamine <=> N-Methyl-L-glutamate. Methylamine + L-Glutamate <=> Ammonia + N-Methyl-L-glutamate (R01586, EC 2.1.1.21). Catalysed by methylamine---glutamate N-methyltransferase subunit A: Sinac_0841; methylamine---glutamate N-methyltransferase subunit B: Sinac_0842, Sinac_6176; methylamine---glutamate N-methyltransferase subunit C: Sinac_0843.
- 2-Dehydro-3-deoxy-D-gluconate <=> (4S)-4,6-Dihydroxy-2,5-dioxohexanoate. 2-Dehydro-3-deoxy-D-gluconate + NAD+ <=> (4S)-4,6-Dihydroxy-2,5-dioxohexanoate + NADH + H+ (R01542, EC 1.1.1.127). Catalysed by 2-dehydro-3-deoxy-D-gluconate 5-dehydrogenase: Sinac_6996.
- L-Aspartate 4-semialdehyde <=> (2S,4S)-4-Hydroxy-2,3,4,5-tetrahydrodipicolinate. L-Aspartate 4-semialdehyde + Pyruvate <=> (2S,4S)-4-Hydroxy-2,3,4,5-tetrahydrodipicolinate + H2O (R10147, EC 4.3.3.7). Catalysed by 4-hydroxy-tetrahydrodipicolinate synthase: Sinac_5594, Sinac_6291.
- (2S,3S)-2-Acetamido-3-hydroxy-4-aminobutyrate <=> 4-Amino-L-allothreonine. (2S,3S)-2-Acetamido-3-hydroxy-4-aminobutyrate + H2O <=> 4-Amino-L-allothreonine + Acetate (R13639, EC 3.5.1.125). Catalysed by N2-acetyl-L-2,4-diaminobutanoate deacetylase: Sinac_6138.
- 3-Hydroxypimeloyl-CoA <=> 3-Oxopimeloyl-CoA. 3-Hydroxypimeloyl-CoA + NAD+ <=> 3-Oxopimeloyl-CoA + NADH + H+ (R05305, EC 1.1.1.35). Catalysed by 3-hydroxyacyl-CoA dehydrogenase / enoyl-CoA hydratase / 3-hydroxybutyryl-CoA epimerase / enoyl-CoA isomerase: Sinac_3405.
- 3-Oxopimeloyl-CoA <=> Glutaryl-CoA. 3-Oxopimeloyl-CoA + CoA <=> Glutaryl-CoA + Acetyl-CoA (R05586, EC 2.3.1.16). Catalysed by acetyl-CoA acyltransferase: Sinac_3406.
- D-Tagaturonate <=> D-Fructuronate (R11624, EC 5.1.2.7). Catalysed by tagaturonate epimerase: Sinac_2806.
- Xanthine <=> Urate. Xanthine + NAD+ + H2O <=> Urate + NADH + H+ (R02103, EC 1.17.1.4). Catalysed by xanthine dehydrogenase YagR molybdenum-binding subunit: Sinac_6836; xanthine dehydrogenase YagS FAD-binding subunit: Sinac_6837; xanthine dehydrogenase YagT iron-sulfur-binding subunit: Sinac_6835.
- Urate <=> 5-Hydroxyisourate. Urate + Oxygen + H2O <=> 5-Hydroxyisourate + Hydrogen peroxide (R02106, EC 1.7.3.3). Catalysed by urate oxidase: Sinac_4646.
- 5-Hydroxyisourate <=> 5-Hydroxy-2-oxo-4-ureido-2,5-dihydro-1H-imidazole-5-carboxylate. 5-Hydroxyisourate + H2O <=> 5-Hydroxy-2-oxo-4-ureido-2,5-dihydro-1H-imidazole-5-carboxylate (R06601, EC 3.5.2.17). Catalysed by 5-hydroxyisourate hydrolase: Sinac_4645.
- Urea <=> HCO3- + Ammonia. Urea + 2 H2O <=> HCO3- + 2 Ammonia (R13420, EC 3.5.1.5). Catalysed by urease subunit alpha: Sinac_1188, Sinac_1286; urease subunit beta: Sinac_1189, Sinac_1285; urease subunit gamma: Sinac_1190, Sinac_1284.
- Ammonia <=> L-Glutamine. ATP + L-Glutamate + Ammonia <=> ADP + Orthophosphate + L-Glutamine (R00253, EC 6.3.1.2). Catalysed by glutamine synthetase: Sinac_0840, Sinac_4895, Sinac_6086.
- 1,3,7-Trimethyluric acid <=> 3,6,8-Trimethylallantoin. 1,3,7-Trimethyluric acid + Oxygen + 2 H2O <=> 3,6,8-Trimethylallantoin + CO2 + Hydrogen peroxide (R07981, EC 1.7.3.3). Catalysed by urate oxidase: Sinac_4646.
- Acrylic acid <=> Acrylamide. Acrylic acid + Ammonia <=> Acrylamide + H2O (R05551, EC 3.5.1.4). Catalysed by amidase: Sinac_2440.
- 3'-Phosphoadenylyl sulfate <=> Adenylyl sulfate. 3'-Phosphoadenylyl sulfate + H2O <=> Adenylyl sulfate + Orthophosphate (R00508, EC 3.1.3.7). Catalysed by bifunctional oligoribonuclease and PAP phosphatase NrnA: Sinac_6677; 3'(2'), 5'-bisphosphate nucleotidase / inositol polyphosphate 1-phosphatase: Sinac_5439.
- Sulfite <=> Sulfate. Sulfite + Oxygen + H2O <=> Sulfate + Hydrogen peroxide (R00533, EC 1.8.3.1). Catalysed by sulfite oxidase: Sinac_1801.
- O-Succinyl-L-homoserine + Hydrogen sulfide <=> L-Homocysteine + Succinate (R01288, EC 2.5.1.48). Catalysed by cystathionine gamma-synthase: Sinac_0075.
- Methanethiol <=> Hydrogen sulfide. Methanethiol + Oxygen + H2O <=> Hydrogen sulfide + Formaldehyde + Hydrogen peroxide (R01851, EC 1.8.3.4). Catalysed by methanethiol oxidase: Sinac_0562.
- Thiosulfate <=> Sulfite. Thiosulfate + Cyanide ion <=> Sulfite + Thiocyanate (R01931, EC 2.8.1.1). Catalysed by thiosulfate/3-mercaptopyruvate sulfurtransferase: Sinac_2729, Sinac_3833, Sinac_5287, Sinac_6821.
- Parapyruvate <=> Pyruvate. Parapyruvate <=> 2 Pyruvate (R00008, EC 4.1.3.17). Catalysed by 4-hydroxy-4-methyl-2-oxoglutarate aldolase: Sinac_5333, Sinac_6464.
- D-Glucose 1-phosphate <=> UDP-glucose. UTP + D-Glucose 1-phosphate <=> Diphosphate + UDP-glucose (R00289, EC 2.7.7.9). Catalysed by UTP--glucose-1-phosphate uridylyltransferase: Sinac_2860.
- UDP-glucose <=> UDP-glucuronate. UDP-glucose + H2O + 2 NAD+ <=> UDP-glucuronate + 2 NADH + 2 H+ (R00286, EC 1.1.1.22). Catalysed by UDPglucose 6-dehydrogenase: Sinac_0213.
- 4-Carboxy-4-hydroxy-2-oxoadipate <=> Pyruvate + Oxaloacetate. 4-Carboxy-4-hydroxy-2-oxoadipate <=> Oxaloacetate + Pyruvate (R00350, EC 4.1.3.17). Catalysed by 4-hydroxy-4-methyl-2-oxoglutarate aldolase: Sinac_5333, Sinac_6464.
- (R)-Lactate <=> Pyruvate. (R)-Lactate + NAD+ <=> Pyruvate + NADH + H+ (R00704, EC 1.1.1.28). Catalysed by D-lactate dehydrogenase: Sinac_2783.
- Ethanol <=> Acetaldehyde. Ethanol + NADP+ <=> Acetaldehyde + NADPH + H+ (R00746, EC 1.1.1.2). Catalysed by alcohol/geraniol dehydrogenase (NADP+): Sinac_0585; alcohol dehydrogenase (NADP+): Sinac_5802, Sinac_5804.
- Ethanol <=> Acetaldehyde. Ethanol + NAD+ <=> Acetaldehyde + NADH + H+ (R00754, EC 1.1.1.1). Catalysed by alcohol dehydrogenase, propanol-preferring: Sinac_4757.
- D-Glucose 1-phosphate <=> alpha-D-Glucose. D-Glucose 1-phosphate + H2O <=> alpha-D-Glucose + Orthophosphate (R00947, EC 3.1.3.10). Catalysed by glucose-1-phosphatase: Sinac_2313.
- alpha-D-Glucose <=> beta-D-Glucose (R01602, EC 5.1.3.3). Catalysed by aldose 1-epimerase: Sinac_6641.
- beta-D-Glucose <=> D-Glucono-1,5-lactone. beta-D-Glucose + NAD+ <=> D-Glucono-1,5-lactone + NADH + H+ (R01520, EC 1.1.1.47). Catalysed by glucose 1-dehydrogenase: Sinac_0374.
- D-Glucono-1,5-lactone <=> D-Gluconic acid. D-Glucono-1,5-lactone + H2O <=> D-Gluconic acid (R01519, EC 3.1.1.17). Catalysed by gluconolactonase: Sinac_2387, Sinac_4853, Sinac_5868, Sinac_7120, Sinac_7488.
- beta-D-Glucose <=> D-Glucono-1,5-lactone. beta-D-Glucose + NADP+ <=> D-Glucono-1,5-lactone + NADPH + H+ (R01521, EC 1.1.1.47). Catalysed by glucose 1-dehydrogenase: Sinac_0374.
- beta-D-Glucose <=> beta-D-Glucose 6-phosphate. ATP + beta-D-Glucose <=> ADP + beta-D-Glucose 6-phosphate (R01600, EC 2.7.1.2). Catalysed by glucokinase: Sinac_1796, Sinac_2932, Sinac_6144.
- alpha-D-Glucose <=> alpha-D-Glucose 6-phosphate. ATP + alpha-D-Glucose <=> ADP + alpha-D-Glucose 6-phosphate (R01786, EC 2.7.1.2). Catalysed by glucokinase: Sinac_1796, Sinac_2932, Sinac_6144.
- D-Glucose 1-phosphate <=> alpha-D-Glucose 6-phosphate (R00959, EC 5.4.2.2). Catalysed by phosphoglucomutase: Sinac_5822.
- myo-Inositol <=> 2,4,6/3,5-Pentahydroxycyclohexanone. myo-Inositol + NAD+ <=> 2,4,6/3,5-Pentahydroxycyclohexanone + NADH + H+ (R01183, EC 1.1.1.18). Catalysed by myo-inositol 2-dehydrogenase / D-chiro-inositol 1-dehydrogenase: Sinac_2714, Sinac_5086.
- 2,4,6/3,5-Pentahydroxycyclohexanone <=> 3D-3,5/4-Trihydroxycyclohexane-1,2-dione. 2,4,6/3,5-Pentahydroxycyclohexanone <=> 3D-3,5/4-Trihydroxycyclohexane-1,2-dione + H2O (R02782, EC 4.2.1.44). Catalysed by inosose dehydratase: Sinac_6399.
- Benzoyl phosphate <=> Benzoate. Benzoyl phosphate + H2O <=> Benzoate + Orthophosphate (R01421, EC 3.6.1.7). Catalysed by acylphosphatase: Sinac_6110.
- D-Glucuronate <=> D-Fructuronate (R01482, EC 5.3.1.12). Catalysed by glucuronate isomerase: Sinac_6593.
- Pyridoxine <=> Pyridoxal. Pyridoxine + NADP+ <=> Pyridoxal + NADPH + H+ (R01708, EC 1.1.1.65). Catalysed by pyridoxine 4-dehydrogenase: Sinac_5658.
- Pyridoxamine <=> Pyridoxal. Pyridoxamine + H2O + Oxygen <=> Pyridoxal + Ammonia + Hydrogen peroxide (R01710, EC 1.4.3.5). Catalysed by pyridoxamine 5'-phosphate oxidase: Sinac_2835.
- Pyridoxine <=> Pyridoxal. Pyridoxine + Oxygen <=> Pyridoxal + Hydrogen peroxide (R01711, EC 1.4.3.5). Catalysed by pyridoxamine 5'-phosphate oxidase: Sinac_2835.
- O-Phospho-L-homoserine <=> L-Threonine. O-Phospho-L-homoserine + H2O <=> L-Threonine + Orthophosphate (R01466, EC 4.2.3.1). Catalysed by threonine synthase: Sinac_1736, Sinac_4828, Sinac_6665.
- L-Threonine <=> Glycine. L-Threonine <=> Glycine + Acetaldehyde (R00751, EC 4.1.2.48). Catalysed by threonine aldolase: Sinac_0027, Sinac_1144.
- L-Homoserine <=> L-Aspartate 4-semialdehyde. L-Homoserine + NAD+ <=> L-Aspartate 4-semialdehyde + NADH + H+ (R01773, EC 1.1.1.3). Catalysed by homoserine dehydrogenase: Sinac_5944.
- L-Homoserine <=> L-Aspartate 4-semialdehyde. L-Homoserine + NADP+ <=> L-Aspartate 4-semialdehyde + NADPH + H+ (R01775, EC 1.1.1.3). Catalysed by homoserine dehydrogenase: Sinac_5944.
- L-Rhamnose <=> L-Rhamnulose (R02437, EC 5.3.1.14). Catalysed by L-rhamnose isomerase: Sinac_6992.
- L-Rhamnulose <=> L-Rhamnulose 1-phosphate. ATP + L-Rhamnulose <=> ADP + L-Rhamnulose 1-phosphate (R03014, EC 2.7.1.5). Catalysed by rhamnulokinase: Sinac_0260.
- (S)-Lactate <=> Pyruvate. (S)-Lactate + NAD+ <=> Pyruvate + NADH + H+ (R00703, EC 1.1.1.27). Catalysed by L-lactate dehydrogenase: Sinac_1764.
- L-Rhamnofuranose <=> L-Rhamnono-1,4-lactone. L-Rhamnofuranose + NAD+ <=> L-Rhamnono-1,4-lactone + NADH + H+ (R03942, EC 1.1.1.173). Catalysed by L-rhamnose 1-dehydrogenase: Sinac_3785.
- 2-Dehydro-3-deoxy-L-rhamnonate <=> 2,4-Diketo-3-deoxy-L-fuconate. 2-Dehydro-3-deoxy-L-rhamnonate + NAD+ <=> 2,4-Diketo-3-deoxy-L-fuconate + NADH + H+ (R11339, EC 1.1.1.401). Catalysed by 2-dehydro-3-deoxy-L-rhamnonate dehydrogenase (NAD+): Sinac_5872.
- epsilon-Caprolactone <=> 6-Hydroxyhexanoic acid. epsilon-Caprolactone + H2O <=> 6-Hydroxyhexanoic acid (R03751, EC 3.1.1.17). Catalysed by gluconolactonase: Sinac_2387, Sinac_4853, Sinac_5868, Sinac_7120, Sinac_7488.
- LL-2,6-Diaminoheptanedioate <=> meso-2,6-Diaminoheptanedioate (R02735, EC 5.1.1.7). Catalysed by diaminopimelate epimerase: Sinac_3140.
- meso-2,6-Diaminoheptanedioate <=> L-Lysine. meso-2,6-Diaminoheptanedioate <=> L-Lysine + CO2 (R00451, EC 4.1.1.20). Catalysed by diaminopimelate decarboxylase: Sinac_2546.
- L-Fuculose 1-phosphate <=> (S)-Lactaldehyde + Glycerone phosphate. L-Fuculose 1-phosphate <=> Glycerone phosphate + (S)-Lactaldehyde (R02262, EC 4.1.2.17). Catalysed by L-fuculose-phosphate aldolase: Sinac_1765, Sinac_6988.
- D-Allose 6-phosphate <=> D-Allulose 6-phosphate (R09030, EC 5.3.1.6). Catalysed by ribose 5-phosphate isomerase B: Sinac_2019.
- Geraniol <=> Geranial. Geraniol + NADP+ <=> Geranial + NADPH + H+ (R03581, EC 1.1.1.183). Catalysed by alcohol/geraniol dehydrogenase (NADP+): Sinac_0585.
- 7-Methyl-3-oxo-6-octenoyl-CoA <=> 5-Methylhex-4-enoyl-CoA + Acetyl-CoA. 7-Methyl-3-oxo-6-octenoyl-CoA + CoA <=> 5-Methylhex-4-enoyl-CoA + Acetyl-CoA (R08091, EC 2.3.1.16). Catalysed by acetyl-CoA acyltransferase: Sinac_3406.
- (2E)-5-Methylhexa-2,4-dienoyl-CoA <=> 3-Hydroxy-5-methylhex-4-enoyl-CoA. (2E)-5-Methylhexa-2,4-dienoyl-CoA + H2O <=> 3-Hydroxy-5-methylhex-4-enoyl-CoA (R08093, EC 4.2.1.17). Catalysed by 3-hydroxyacyl-CoA dehydrogenase / enoyl-CoA hydratase / 3-hydroxybutyryl-CoA epimerase / enoyl-CoA isomerase: Sinac_3405.
- 3-Hydroxy-5-methylhex-4-enoyl-CoA <=> 5-Methyl-3-oxo-4-hexenoyl-CoA. 3-Hydroxy-5-methylhex-4-enoyl-CoA + NAD+ <=> 5-Methyl-3-oxo-4-hexenoyl-CoA + NADH + H+ (R08094, EC 1.1.1.35). Catalysed by 3-hydroxyacyl-CoA dehydrogenase / enoyl-CoA hydratase / 3-hydroxybutyryl-CoA epimerase / enoyl-CoA isomerase: Sinac_3405.
- 5-Methyl-3-oxo-4-hexenoyl-CoA <=> 3-Methylcrotonyl-CoA. 5-Methyl-3-oxo-4-hexenoyl-CoA + CoA <=> 3-Methylcrotonyl-CoA + Acetyl-CoA (R08095, EC 2.3.1.16). Catalysed by acetyl-CoA acyltransferase: Sinac_3406.
- 2,3,4,5-Tetrahydrodipicolinate <=> (2S,4S)-4-Hydroxy-2,3,4,5-tetrahydrodipicolinate. 2,3,4,5-Tetrahydrodipicolinate + NAD+ + H2O <=> (2S,4S)-4-Hydroxy-2,3,4,5-tetrahydrodipicolinate + NADH + H+ (R04198, EC 1.17.1.8). Catalysed by 4-hydroxy-tetrahydrodipicolinate reductase: Sinac_4837.
- 2,3,4,5-Tetrahydrodipicolinate <=> (2S,4S)-4-Hydroxy-2,3,4,5-tetrahydrodipicolinate. 2,3,4,5-Tetrahydrodipicolinate + NADP+ + H2O <=> (2S,4S)-4-Hydroxy-2,3,4,5-tetrahydrodipicolinate + NADPH + H+ (R04199, EC 1.17.1.8). Catalysed by 4-hydroxy-tetrahydrodipicolinate reductase: Sinac_4837.
- 3-Chloro-cis,cis-muconate <=> Protoanemonin. 3-Chloro-cis,cis-muconate <=> Protoanemonin + Hydrochloric acid + CO2 (R05390, EC 5.5.1.1). Catalysed by muconate cycloisomerase: Sinac_7375.
- Protoanemonin <=> cis-Acetylacrylate. Protoanemonin + H2O <=> cis-Acetylacrylate (R05510, EC 3.1.1.45). Catalysed by carboxymethylenebutenolidase: Sinac_7123.
- N-Succinyl-LL-2,6-diaminoheptanedioate <=> N-Succinyl-2-L-amino-6-oxoheptanedioate. N-Succinyl-LL-2,6-diaminoheptanedioate + 2-Oxoglutarate <=> N-Succinyl-2-L-amino-6-oxoheptanedioate + L-Glutamate (R04475, EC 2.6.1.17). Catalysed by acetylornithine/N-succinyldiaminopimelate aminotransferase: Sinac_2646.
- cis-4-Carboxymethylenebut-2-en-4-olide <=> 2-Maleylacetate. cis-4-Carboxymethylenebut-2-en-4-olide + H2O <=> 2-Maleylacetate (R03893, EC 3.1.1.45). Catalysed by carboxymethylenebutenolidase: Sinac_7123.
- Parathion <=> Paraoxon. Parathion + [Reduced NADPH---hemoprotein reductase] + Oxygen <=> Paraoxon + [Oxidized NADPH---hemoprotein reductase] + Sulfur + H2O (R05259, EC 1.14.14.1). Catalysed by cytochrome P450 / NADPH-cytochrome P450 reductase: Sinac_6636.
- Chloroacetaldehyde <=> Chloroacetic acid. Chloroacetaldehyde + NAD+ + H2O <=> Chloroacetic acid + NADH + H+ (R05286, EC 1.2.1.3). Catalysed by aldehyde dehydrogenase (NAD+): Sinac_1421, Sinac_5995, Sinac_6246.
- 4-Methylmuconolactone <=> 3-Methyl-cis,cis-hexadienedioate (R05300, EC 5.5.1.1). Catalysed by muconate cycloisomerase: Sinac_7375.
- trans-3-Chloro-2-propene-1-ol <=> trans-3-Chloroallyl aldehyde. trans-3-Chloro-2-propene-1-ol + NAD+ <=> trans-3-Chloroallyl aldehyde + NADH + H+ (R05233, EC 1.1.1.1). Catalysed by alcohol dehydrogenase, propanol-preferring: Sinac_4757.
- trans-3-Chloroallyl aldehyde <=> trans-3-Chloroacrylic acid. trans-3-Chloroallyl aldehyde + H2O <=> trans-3-Chloroacrylic acid + 2 H+ (R05237, EC 1.2.1.3). Catalysed by aldehyde dehydrogenase (NAD+): Sinac_1421, Sinac_5995, Sinac_6246.
- cis-3-Chloro-2-propene-1-ol <=> cis-3-Chloroallyl aldehyde. cis-3-Chloro-2-propene-1-ol + NAD+ <=> cis-3-Chloroallyl aldehyde + NADH + H+ (R05234, EC 1.1.1.1). Catalysed by alcohol dehydrogenase, propanol-preferring: Sinac_4757.
- cis-3-Chloroallyl aldehyde <=> cis-3-Chloroacrylic acid. cis-3-Chloroallyl aldehyde + H2O <=> cis-3-Chloroacrylic acid + 2 H+ (R05238, EC 1.2.1.3). Catalysed by aldehyde dehydrogenase (NAD+): Sinac_1421, Sinac_5995, Sinac_6246.
- Benzoylacetyl-CoA <=> Benzoyl-CoA. Benzoylacetyl-CoA + CoA <=> Benzoyl-CoA + Acetyl-CoA (R05506, EC 2.3.1.16). Catalysed by acetyl-CoA acyltransferase: Sinac_3406.
- Phenylpropanoate <=> cis-3-(Carboxy-ethyl)-3,5-cyclo-hexadiene-1,2-diol. Phenylpropanoate + Oxygen + NADH + H+ <=> cis-3-(Carboxy-ethyl)-3,5-cyclo-hexadiene-1,2-diol + NAD+ (R06782, EC 1.14.12.19). Catalysed by 3-phenylpropionate/trans-cinnamate dioxygenase ferredoxin component: Sinac_5289.
- 4-Chlorocatechol <=> 3-Chloro-cis,cis-muconate. 4-Chlorocatechol + Oxygen <=> 3-Chloro-cis,cis-muconate (R04258, EC 1.13.11.1). Catalysed by catechol 1,2-dioxygenase: Sinac_3757.
- cis-2-Chloro-4-carboxymethylenebut-2-en-1,4-olide <=> 2-Chloromaleylacetate. cis-2-Chloro-4-carboxymethylenebut-2-en-1,4-olide + H2O <=> 2-Chloromaleylacetate (R05511, EC 3.1.1.45). Catalysed by carboxymethylenebutenolidase: Sinac_7123.
- trans-4-Carboxymethylenebut-2-en-4-olide <=> 2-Maleylacetate. trans-4-Carboxymethylenebut-2-en-4-olide + H2O <=> 2-Maleylacetate (R06838, EC 3.1.1.45). Catalysed by carboxymethylenebutenolidase: Sinac_7123.
- N-Cyclohexylformamide <=> Cyclohexyl isocyanide. N-Cyclohexylformamide <=> Cyclohexyl isocyanide + H2O (R05771, EC 4.2.1.103). Catalysed by cyclohexyl-isocyanide hydratase: Sinac_4134.
- 2,5-Dichloro-carboxymethylenebut-2-en-4-olide <=> 2,5-Dichloro-4-oxohex-2-enedioate. 2,5-Dichloro-carboxymethylenebut-2-en-4-olide + H2O <=> 2,5-Dichloro-4-oxohex-2-enedioate (R06835, EC 3.1.1.45). Catalysed by carboxymethylenebutenolidase: Sinac_7123.
- 1-Hydroxymethylnaphthalene <=> 1-Naphthaldehyde. 1-Hydroxymethylnaphthalene + NAD+ <=> 1-Naphthaldehyde + NADH + H+ (R06917, EC 1.1.1.1). Catalysed by alcohol dehydrogenase, propanol-preferring: Sinac_4757.
- (2-Naphthyl)methanol <=> 2-Naphthaldehyde. (2-Naphthyl)methanol + NAD+ <=> 2-Naphthaldehyde + NADH + H+ (R06927, EC 1.1.1.1). Catalysed by alcohol dehydrogenase, propanol-preferring: Sinac_4757.
- 2-Phenylacetamide <=> Phenylacetic acid. 2-Phenylacetamide + H2O <=> Phenylacetic acid + Ammonia (R02540, EC 3.5.1.4). Catalysed by amidase: Sinac_2440.
- Phenylacetonitrile <=> Phenylacetic acid. Phenylacetonitrile + 2 H2O <=> Phenylacetic acid + Ammonia (R07855, EC 3.5.5.1). Catalysed by nitrilase: Sinac_1261.
- Benzonitrile <=> Benzoate. Benzonitrile + 2 H2O <=> Benzoate + Ammonia (R05591, EC 3.5.5.1). Catalysed by nitrilase: Sinac_1261.
- Benzamide <=> Benzoate. Benzamide + H2O <=> Benzoate + Ammonia (R05590, EC 3.5.1.4). Catalysed by amidase: Sinac_2440.
- Trinitrotoluene <=> 4-Hydroxylamino-2,6-dinitrotoluene. Trinitrotoluene + 2 NADPH + 2 H+ <=> 4-Hydroxylamino-2,6-dinitrotoluene + 2 NADP+ + H2O (R08014, EC 1.-.-.-). Catalysed by N-ethylmaleimide reductase: Sinac_4441, Sinac_6293.
- 2,4-Diamino-6-nitrotoluene <=> 2,4-Diamino-6-hydroxylaminotoluene (R08034, EC 1.12.99.6). Catalysed by hydrogenase large subunit: Sinac_4493; hydrogenase small subunit: Sinac_4492.
- Trinitrotoluene <=> 4-Hydroxylamino-2,6-dinitrotoluene. Trinitrotoluene + 2 NADH + 2 H+ <=> 4-Hydroxylamino-2,6-dinitrotoluene + 2 NAD+ + H2O (R08017, EC 1.-.-.-). Catalysed by N-ethylmaleimide reductase: Sinac_4441, Sinac_6293.
- Trinitrotoluene <=> 2-Hydroxylamino-4,6-dinitrotoluene. Trinitrotoluene + 2 NADH + 2 H+ <=> 2-Hydroxylamino-4,6-dinitrotoluene + 2 NAD+ + H2O (R08042, EC 1.-.-.-). Catalysed by N-ethylmaleimide reductase: Sinac_4441, Sinac_6293.
- Nerol <=> cis-Citral. Nerol + NADP+ <=> cis-Citral + NADPH + H+ (R08083, EC 1.1.1.183). Catalysed by alcohol/geraniol dehydrogenase (NADP+): Sinac_0585.
- 3-Fluorocatechol <=> 2-Fluoro-cis,cis-muconate. 3-Fluorocatechol + Oxygen <=> 2-Fluoro-cis,cis-muconate (R08114, EC 1.13.11.1). Catalysed by catechol 1,2-dioxygenase: Sinac_3757.
- 5-Fluoromuconolactone <=> 2-Maleylacetate. 5-Fluoromuconolactone + H2O <=> 2-Maleylacetate + Hydrofluoric acid (R08120, EC 3.1.1.45). Catalysed by carboxymethylenebutenolidase: Sinac_7123.
- 4-Fluorocatechol <=> 3-Fluoro-cis,cis-muconate. 4-Fluorocatechol + Oxygen <=> 3-Fluoro-cis,cis-muconate (R08115, EC 1.13.11.1). Catalysed by catechol 1,2-dioxygenase: Sinac_3757.
- 3-Fluoro-cis,cis-muconate <=> 4-Fluoromuconolactone (R08116, EC 5.5.1.1). Catalysed by muconate cycloisomerase: Sinac_7375.
- 4-Fluoromuconolactone <=> 2-Maleylacetate. 4-Fluoromuconolactone + H2O <=> 2-Maleylacetate + Hydrofluoric acid (R08121, EC 3.1.1.45). Catalysed by carboxymethylenebutenolidase: Sinac_7123.
- Tetrachlorocatechol <=> Tetrachloro-cis,cis-muconate. Tetrachlorocatechol + Oxygen <=> Tetrachloro-cis,cis-muconate (R09134, EC 1.13.11.1). Catalysed by catechol 1,2-dioxygenase: Sinac_3757.
- 2,3,5-Trichlorodienelactone <=> 2,3,5-Trichloromaleylacetate. 2,3,5-Trichlorodienelactone + H2O <=> 2,3,5-Trichloromaleylacetate (R09136, EC 3.1.1.45). Catalysed by carboxymethylenebutenolidase: Sinac_7123.
- 3-Chloro-2-methyldienelactone <=> 3-Chloro-2-methylmaleylacetate. 3-Chloro-2-methyldienelactone + H2O <=> 3-Chloro-2-methylmaleylacetate (R09220, EC 3.1.1.45). Catalysed by carboxymethylenebutenolidase: Sinac_7123.
- 2-Chloro-5-methyl-cis-dienelactone <=> 2-Chloro-5-methylmaleylacetate. 2-Chloro-5-methyl-cis-dienelactone + H2O <=> 2-Chloro-5-methylmaleylacetate (R09222, EC 3.1.1.45). Catalysed by carboxymethylenebutenolidase: Sinac_7123.
- 1D-chiro-Inositol <=> 1-Keto-D-chiro-inositol. 1D-chiro-Inositol + NAD+ <=> 1-Keto-D-chiro-inositol + NADH + H+ (R09951, EC 1.1.1.369). Catalysed by myo-inositol 2-dehydrogenase / D-chiro-inositol 1-dehydrogenase: Sinac_2714, Sinac_5086.
- 1-Keto-D-chiro-inositol <=> 2,4,6/3,5-Pentahydroxycyclohexanone (R09952, EC 5.3.99.11). Catalysed by 2-keto-myo-inositol isomerase: Sinac_2839, Sinac_5014.
- D-Glucosaminate-6-phosphate <=> 2-Dehydro-3-deoxy-6-phospho-D-gluconate. D-Glucosaminate-6-phosphate <=> 2-Dehydro-3-deoxy-6-phospho-D-gluconate + Ammonia (R10408, EC 4.3.1.29). Catalysed by D-glucosaminate-6-phosphate ammonia-lyase: Sinac_0417.
- L-Rhamnose <=> L-Rhamnono-1,4-lactone. L-Rhamnose + NADP+ <=> L-Rhamnono-1,4-lactone + NADPH + H+ (R10788, EC 1.1.1.377, 1.1.1.378). Catalysed by L-rhamnose 1-dehydrogenase: Sinac_3785.
- L-Rhamnose <=> L-Rhamnono-1,4-lactone. L-Rhamnose + NAD+ <=> L-Rhamnono-1,4-lactone + NADH + H+ (R10995, EC 1.1.1.378). Catalysed by L-rhamnose 1-dehydrogenase: Sinac_3785.
- 2-Aminoethylphosphonate <=> Phosphonoacetaldehyde. 2-Aminoethylphosphonate + Oxygen + H2O <=> Phosphonoacetaldehyde + Ammonia + Hydrogen peroxide (R13389, EC 1.5.3.27). Catalysed by 2-(methylaminoethyl)phosphonate oxidase: Sinac_0396.
- 3,24-Dioxocholest-4-en-26-oyl-CoA <=> 3-Oxochol-4-en-24-oyl-CoA. 3,24-Dioxocholest-4-en-26-oyl-CoA + CoA <=> 3-Oxochol-4-en-24-oyl-CoA + Propanoyl-CoA (R13467, EC 2.3.1.16). Catalysed by acetyl-CoA acyltransferase: Sinac_3406.
- 3,22-Dioxochol-4-en-24-oyl-CoA <=> 3-Oxopregnene-20-carboxyl-CoA. 3,22-Dioxochol-4-en-24-oyl-CoA + CoA <=> 3-Oxopregnene-20-carboxyl-CoA + Acetyl-CoA (R13471, EC 2.3.1.16). Catalysed by acetyl-CoA acyltransferase: Sinac_3406.
- 3-[(3aS,4S,5R,7aS)-5-Hydroxy-7a-methyl-1-oxooctahydro-1H-inden-4-yl]-3-oxopropanoyl-CoA <=> (3aS,4S,5R,7aS)-5-Hydroxy-7a-methyl-1-oxooctahydro-1H-indene-4-carboxyl-CoA + Acetyl-CoA. 3-[(3aS,4S,5R,7aS)-5-Hydroxy-7a-methyl-1-oxooctahydro-1H-inden-4-yl]-3-oxopropanoyl-CoA + CoA <=> (3aS,4S,5R,7aS)-5-Hydroxy-7a-methyl-1-oxooctahydro-1H-indene-4-carboxyl-CoA + Acetyl-CoA (R13479, EC 2.3.1.16). Catalysed by acetyl-CoA acyltransferase: Sinac_3406.
- 9-Carboxy-6-methyl-3,7-dioxononanoyl-CoA <=> 7-Carboxy-4-methyl-5-oxoheptanoyl-CoA. 9-Carboxy-6-methyl-3,7-dioxononanoyl-CoA + CoA <=> 7-Carboxy-4-methyl-5-oxoheptanoyl-CoA + Acetyl-CoA (R13483, EC 2.3.1.16). Catalysed by acetyl-CoA acyltransferase: Sinac_3406.

## Other genes on the map
- Sinac_5723: theronine dehydrogenase-like Zn-dependent dehydrogenase [K22969; EC 1.1.1.47]
- Sinac_2584: cupin domain-containing protein [K26933; EC 4.2.99.25]

## Modules complete in this genome
- Pentose phosphate pathway (Pentose phosphate cycle) (M00004)
- Pentose phosphate pathway, oxidative phase, glucose-6P => ribulose-5P (M00006)
- Pentose phosphate pathway, non-oxidative phase, fructose-6P => ribose-5P (M00007)
- Assimilatory sulfate reduction, sulfate => H2S (M00176)
- Phosphate acetyltransferase-acetate kinase pathway, acetyl-CoA => acetate (M00579)
- Methylcitrate cycle (M00982)
